EMBL GEMs Staphylococcus arlettae CVD059: Fatty Acid Degradation
Organism: Staphylococcus arlettae CVD059
3 reactions and 2 genes.
The model file names no subsystems; reactions are grouped by the subsystem or pathway that their identifiers have in BiGG, VMH, KEGG or MetaCyc, so a group may be only a fragment of its pathway.

- Crotonoyl-CoA + H+ + Nicotinamide adenine dinucleotide - reduced => Butanoyl-CoA + Nicotinamide adenine dinucleotide in the cytosol. Acyl-CoA dehydrogenase (butanoyl-CoA) (EC 1.3.99.2), encoded by WP_021458956.1.
- H+ + Trans-Hex-2-enoyl-CoA + Nicotinamide adenine dinucleotide - reduced => Hexanoyl-CoA (n-C6:0CoA) + Nicotinamide adenine dinucleotide in the cytosol. Acyl-CoA dehydrogenase (hexanoyl-CoA) (EC 1.3.1.44), encoded by WP_021458956.1.
- ATP + Coenzyme A + Tetradecanoate (n-C14:0) => AMP + Diphosphate + Tetradecanoyl-CoA (n-C14:0CoA) in the cytosol. Fatty acid  CoA ligase  tetradecanoate, encoded by WP_002510766.1.

Genes: WP_021458956.1, WP_002510766.1